Cardiolipin Biosynthesis CL(10:0/14:0/18:1(9Z)/24:1(9Z)) (SMP0003380, PW004178)

Organism: Saccharomyces cerevisiae
Category: Metabolic

Description
The biosynthesis of cardiolipin (CL) begins in the endoplasmic reticulum. Glycerone phosphate interacts with an NADPH resulting in the release of NADP and glycerol 3-phosphate. Glycerol 3-phosphate reacts with glycerol-3-phosphate O-acyltransferase resulting in the release of 1-acyl-sn-glycerol 3-phosphate (lysophosphatidic acid or LysoPA). The resulting compound reacts with an acyl-CoA via lysophosphatidate acyltransferase, resulting in the release of a phosphatidic acid (PA or 1,2-diacyl-sn-glycerol 3-phosphate). Phosphatidic acid is transported to the mitochondrial outer membrane. Once in, it gets transported into the mitochondrial inner membrane. The phosphatidic acid reacts with cytidine triphosphate through a phosphatidate cytidyltransferase resulting in the release of a CDP-diacylglycerol (CDP-DG). The resulting compound reacts with a glycerol 3-phosphate through a CDP-diacylglycerol-glycerol-3-phosphate 3-phosphatidyltransferase resulting in the release of cytidine monophosphate and phosphatidylglycerophosphate (PGP). PGP reacts with phosphatidylglycerophosphatase GEP4 resulting in the release of phosphatidylglycerol (PG). PG reacts with a CDP-DG through a cardiolipin synthase resulting in the release of CL and cytidine monophosphate. Cardiolipin remodelling begins with the removal of an acyl chain to form 1-monolysocardiolipin (1-MLCL) via the lipase Cld1p. This is followed by the enzyme Taz1p transferring an acyl chain from a phospholipid (e.g. phosphatidylcholine) to reform cardiolipin.

Proteins
Glycerol-3-phosphate O-acyltransferase 2 (GPT2, P36148); Glycerol-3-phosphate O-acyltransferase 1 (SCT1, P32784); acyl-CoA:lyso-phospholipid acyltransferase (ALE1, Q08548); Probable 1-acyl-sn-glycerol-3-phosphate acyltransferase (SLC1, P33333); Lipase 4 (TGL4, P36165); Lysophosphatidic acid:oleoyl-CoA acyltransferase 1 (LOA1, Q06508); Lipase 5 (TGL5, Q12043); CDP-diacylglycerol--glycerol-3-phosphate 3-phosphatidyltransferase (PGS1, P25578); Phosphatidate cytidylyltransferase, mitochondrial (TAM41, P53230); Phosphatidylglycerophosphatase GEP4, mitochondrial (GEP4, P38812); Protein UPS1, mitochondrial (UPS1, Q05776); Mitochondrial distribution and morphology protein 34 (MDM34, P53083); Phosphatidate cytidylyltransferase (CDS1, P38221); Mitochondrial distribution and morphology protein 35 (MDM35, O60200); Maintenance of mitochondrial morphology protein 1 (MMM1, P41800); Mitochondrial distribution and morphology protein 10 (MDM10, P18409); Mitochondrial distribution and morphology protein 12 (MDM12, Q92328); Cardiolipin synthase (CMP-forming) (CRD1, Q07560); lipase Cldp1 (CENPK1137D_3078, N1P9W4); transacylase Taz1p (CENPK1137D_1833, N1NWI7)

Metabolites
(2E)-Hexadecenoyl-CoA; 1-MLCL(0:0/10:0/14:0/18:1(9Z)); 1-palmitoylglycerol 3-phosphate; 2-MLCL(10:0/14:0/18:1(9Z)/0:0); CDP-DG(10:0/14:0); CDP-DG(18:1(9Z)/24:1(9Z)); CL(10:0/14:0/18:1(9Z)/24:1(9Z)); Coenzyme A; Cytidine monophosphate; Cytidine triphosphate; Glycerol 3-phosphate; Glycerone phosphate; Hydrogen Ion; NADP; NADPH; PA(10:0/14:0); PG(16:0/16:0); PGP(16:0/16:0); Palmityl-CoA; Phosphate; Pyrophosphate; Water

Reactions
1. Hydrogen Ion + Glycerone phosphate + NADPH => NADP + Glycerol 3-phosphate
2. (2E)-Hexadecenoyl-CoA + Glycerol 3-phosphate => Coenzyme A + 1-palmitoylglycerol 3-phosphate; catalyst: Glycerol-3-phosphate O-acyltransferase (GPT2, SCT1)
3. Palmityl-CoA + 1-palmitoylglycerol 3-phosphate => Coenzyme A + PA(10:0/14:0); catalyst: oleoyl-CoA: lysophosphatidate acyltransferase (LOA1, ALE1, TGL4, SLC1, TGL5)
4. Transport: PA(10:0/14:0) [Mitochondrial Outer Membrane] => PA(10:0/14:0) [Inner Membrane]; transporter: Ups1/Mdm35p heterodimer (UPS1, MDM35)
5. Transport: PA(10:0/14:0) [Endoplasmic Reticulum] => PA(10:0/14:0) [Mitochondrial Outer Membrane]; transporter: ERMES COMPLEX (MMM1, MDM12, MDM10, MDM34)
6. PA(10:0/14:0) + Cytidine triphosphate + Hydrogen Ion => CDP-DG(10:0/14:0) + Pyrophosphate; catalyst: Phosphatidate cytidylyltransferase (CDS1, TAM41); EC 2.7.7.41
7. CDP-DG(10:0/14:0) + Glycerol 3-phosphate => Cytidine monophosphate + PGP(16:0/16:0) + Hydrogen Ion; catalyst: CDP-diacylglycerol--glycerol-3-phosphate 3-phosphatidyltransferase (PGS1); EC 2.7.8.5
8. Water + PGP(16:0/16:0) => PG(16:0/16:0) + Phosphate; catalyst: Phosphatidylglycerophosphatase GEP4, mitochondrial (GEP4); EC 3.1.3.27
9. PG(16:0/16:0) + CDP-DG(18:1(9Z)/24:1(9Z)) => Cytidine monophosphate + CL(10:0/14:0/18:1(9Z)/24:1(9Z)) + Hydrogen Ion; catalyst: Cardiolipin synthase (CMP-forming) (CRD1); EC 2.7.8.41
10. CL(10:0/14:0/18:1(9Z)/24:1(9Z)) => CL(10:0/14:0/18:1(9Z)/24:1(9Z)) (the change is not specified)
11. CL(10:0/14:0/18:1(9Z)/24:1(9Z)) => 1-MLCL(0:0/10:0/14:0/18:1(9Z)); catalyst: lipase Cldp1 (CENPK1137D_3078)
12. 1-MLCL(0:0/10:0/14:0/18:1(9Z)) => 2-MLCL(10:0/14:0/18:1(9Z)/0:0)
13. 2-MLCL(10:0/14:0/18:1(9Z)/0:0) => 2-MLCL(10:0/14:0/18:1(9Z)/0:0) (the change is not specified)
14. 2-MLCL(10:0/14:0/18:1(9Z)/0:0) => CL(10:0/14:0/18:1(9Z)/24:1(9Z)); catalyst: transacylase Taz1p (CENPK1137D_1833)